De Novo Triacylglycerol Biosynthesis TG(16:0/20:1(11Z)/22:5(4Z,7Z,10Z,13Z,16Z)) (SMP0089360, PW090380)

Organism: Rattus norvegicus
Category: Metabolic
Propagated by homology from PW018743

Summary
A triglyceride (TG, triacylglycerol, TAG, or triacylglyceride) is an ester derived from glycerol and three fatty acids. Triglycerides are the main constituents of body fat in humans and other animals, as well as vegetable fat. They are also present in the blood to enable the bidirectional transference of adipose fat and blood glucose from the liver, and are a major component of human skin oils (Wikipedia). De novo biosynthesis of triglycerides is also known as the phosphatidic acid pathway, and it is mainly associated with the liver and adipose tissue. All membrane-localized enzymes are coloured dark green in the image. First, dihydroxyacetone phosphate (or glycerone phosphate) from glycolysis is used by the cytosolic enzyme glycerol-3-phosphate dehydrogenase [NAD(+)] to synthesize sn-glycerol 3-phosphate. Second, the mitochondrial outer membrane enzyme glycerol-3-phosphate acyltransferase esterifies an acyl-group to the sn-1 position of sn-glycerol 3-phosphate to form 1-acyl-sn-glycerol 3-phosphate (lysophosphatidic acid or LPA). The next three steps are localized to the endoplasmic reticulum membrane. The enzyme 1-acyl-sn-glycerol-3-phosphate acyltransferase converts LPA into phosphatidic acid (1,2-diacyl-sn-glycerol 3-phosphate) by esterifying an acyl-group to the sn-2 position of the glycerol backbone. Next, magnesium-dependent phosphatidate phosphatase catalyzes the conversion of phosphatidic acid into diacylglycerol. Last, the enzyme diacylglycerol O-acyltransferase synthesizes triacylglycerol from diacylglycerol and a fatty acyl-CoA.

Reactions and transport
1. NADH + Dihydroxyacetone phosphate + Hydrogen Ion => NAD + Glycerol 3-phosphate; catalysed by Glycerol-3-phosphate dehydrogenase [NAD(+)], cytoplasmic (Gpd1l)
2. Palmityl-CoA + Glycerol 3-phosphate => Coenzyme A + LPA(16:0/0:0); catalysed by Glycerol-3-phosphate acyltransferase 2, mitochondrial (Gpat2)
3. Transport: LPA(16:0/0:0) [Mitochondrial Outer Membrane] => LPA(16:0/0:0) [Endoplasmic Reticulum Membrane]
4. Gondoyl-CoA + LPA(16:0/0:0) => Coenzyme A + PA(16:0/20:1(11Z)); catalysed by 1-acylglycerol-3-phosphate O-acyltransferase 1
5. Water + PA(16:0/20:1(11Z)) => DG(16:0/20:1(11Z)/0:0) + Phosphate; catalysed by Lipin 2
6. DG(16:0/20:1(11Z)/0:0) + Osbondoyl-CoA => Coenzyme A + TG(16:0/20:1(11Z)/22:5(4Z,7Z,10Z,13Z,16Z)); catalysed by Diacylglycerol O-acyltransferase (Dgat1)

Linked pathways
Glycolysis via Dihydroxyacetone phosphate

Proteins
Glycerol-3-phosphate dehydrogenase [NAD(+)] (Gpd1l, D3ZAP9); Glycerol-3-phosphate acyltransferase 2, mitochondrial (Gpat2, D3ZI76); 1-acylglycerol-3-phosphate O-acyltransferase 1; Lipin 2; Diacylglycerol O-acyltransferase 1 (Dgat1, Q9ERM3)

Metabolites
Coenzyme A; DG(16:0/20:1(11Z)/0:0); Dihydroxyacetone phosphate; Glycerol 3-phosphate; Gondoyl-CoA; Hydrogen Ion; LPA(16:0/0:0); NAD; NADH; Osbondoyl-CoA; PA(16:0/20:1(11Z)); Palmityl-CoA; Phosphate; TG(16:0/20:1(11Z)/22:5(4Z,7Z,10Z,13Z,16Z)); Water